# Metabolic pathways - Agaricus bisporus var. bisporus H97 (part 7 of 10)
KEGG pathway abv01100
Organism: Agaricus bisporus var. bisporus H97 (Eukaryotes > Fungi > Basidiomycetes > Agaricomycetes)
Projected from a reference pathway through KEGG orthologs, so not all of it need apply to this organism.

Further reactions:
L-Cysteate <=> 3-Sulfopyruvate. L-Cysteate + 2-Oxoglutarate <=> 3-Sulfopyruvate + L-Glutamate (R02433, EC 2.6.1.1). Catalysed by aspartate aminotransferase, cytoplasmic: AGABI2DRAFT_190572; aspartate aminotransferase, mitochondrial: AGABI2DRAFT_189667.
Pyruvate <=> Mercaptopyruvate. Mercaptopyruvate + Thioredoxin <=> Hydrogen sulfide + Pyruvate + Thioredoxin disulfide (R03105, EC 2.8.1.2). Catalysed by thiosulfate/3-mercaptopyruvate sulfurtransferase: AGABI2DRAFT_190040 (AGABI2DRAFT190040).
3-Sulfinylpyruvate <=> 3-Sulfino-L-alanine. 3-Sulfino-L-alanine + 2-Oxoglutarate <=> 3-Sulfinylpyruvate + L-Glutamate (R02619, EC 2.6.1.1). Catalysed by aspartate aminotransferase, cytoplasmic: AGABI2DRAFT_190572; aspartate aminotransferase, mitochondrial: AGABI2DRAFT_189667.
L-Cysteine + [Enzyme]-cysteine <=> [Enzyme]-S-sulfanylcysteine. [Enzyme]-cysteine + L-Cysteine <=> [Enzyme]-S-sulfanylcysteine + L-Alanine (R07460, EC 2.8.1.7). Catalysed by cysteine desulfurase: AGABI2DRAFT_63463 (AGABI2DRAFT63463).
3-Sulfino-L-alanine <=> Hypotaurine. 3-Sulfino-L-alanine <=> Hypotaurine + CO2 (R02466, EC 4.1.1.15). Catalysed by glutamate decarboxylase: AGABI2DRAFT_183499, AGABI2DRAFT_194531.
Taurine <=> L-Cysteate. L-Cysteate <=> Taurine + CO2 (R01682, EC 4.1.1.15). Catalysed by glutamate decarboxylase: AGABI2DRAFT_183499, AGABI2DRAFT_194531.
Pyruvate <=> (R)-Lactate. Pyruvate + (R)-2-Hydroxyglutarate <=> (R)-Lactate + 2-Oxoglutarate (R11593, EC 1.1.99.40). Catalysed by (R)-2-hydroxyglutarate---pyruvate transhydrogenase: AGABI2DRAFT_60921 (AGABI2DRAFT60921).
Mercaptopyruvate <=> L-Cysteine. L-Cysteine + 2-Oxoglutarate <=> Mercaptopyruvate + Glutamate (R00896, EC 2.6.1.1). Catalysed by aspartate aminotransferase, cytoplasmic: AGABI2DRAFT_190572; aspartate aminotransferase, mitochondrial: AGABI2DRAFT_189667.
Phosphoenolpyruvate <=> Pyruvate. Nucleoside triphosphate + Pyruvate <=> NDP + Phosphoenolpyruvate (R02320, EC 2.7.1.40). Catalysed by pyruvate kinase: AGABI2DRAFT_189950.
Glyoxylate <=> Glycolate. Glycolate + NAD+ <=> Glyoxylate + NADH + H+ (R00717, EC 1.1.1.26). Catalysed by glyoxylate reductase: AGABI2DRAFT_151018.
2-Oxoglutarate <=> Succinyl-CoA. 2-Oxoglutarate + CoA + NAD+ <=> Succinyl-CoA + CO2 + NADH + H+ (R08549, EC 1.2.1.105). Catalysed by 2-oxoglutarate dehydrogenase E1 component: AGABI2DRAFT_193525; dihydrolipoyl dehydrogenase: AGABI2DRAFT_193748; 2-oxoglutarate dehydrogenase E2 component (dihydrolipoamide succinyltransferase): AGABI2DRAFT_194245.
trans,trans-Farnesyl diphosphate <=> Squalene. 2 trans,trans-Farnesyl diphosphate + NADPH + H+ <=> Squalene + 2 Diphosphate + NADP+ (R06223, EC 2.5.1.21). Catalysed by farnesyl-diphosphate farnesyltransferase: AGABI2DRAFT_50291.
Lanosterol <=> 4,4-Dimethyl-5alpha-cholesta-8,14,24-trien-3beta-ol. Lanosterol + 6 Reduced ferredoxin + 6 H+ + 3 Oxygen <=> 4,4-Dimethyl-5alpha-cholesta-8,14,24-trien-3beta-ol + Formate + 6 Oxidized ferredoxin + 4 H2O (R12323, EC 1.14.15.36). Catalysed by sterol 14alpha-demethylase: AGABI2DRAFT_191124.
Succinate semialdehyde <=> 2,4-Dihydroxyhept-2-enedioate. Succinate semialdehyde + Pyruvate <=> 2,4-Dihydroxyhept-2-enedioate (R01647, EC 4.1.2.52). Catalysed by 4-hydroxy-2-oxoheptanedioate aldolase: AGABI2DRAFT_75077 (AGABI2DRAFT75077).
2-Methylpropanoyl-CoA <=> 2-Methylprop-2-enoyl-CoA. 2-Methylpropanoyl-CoA + Acceptor <=> 2-Methylprop-2-enoyl-CoA + Reduced acceptor (R02661, EC 1.3.8.5, 1.3.8.7). Catalysed by acyl-CoA dehydrogenase: AGABI2DRAFT_191688; short-chain 2-methylacyl-CoA dehydrogenase: AGABI2DRAFT_191649.
2-Methylprop-2-enoyl-CoA <=> (S)-3-Hydroxyisobutyryl-CoA. 2-Methylprop-2-enoyl-CoA + H2O <=> (S)-3-Hydroxyisobutyryl-CoA (R04224, EC 4.2.1.17). Catalysed by enoyl-CoA hydratase: AGABI2DRAFT_192491.
(S)-3-Hydroxyisobutyryl-CoA <=> (S)-3-Hydroxyisobutyrate. (S)-3-Hydroxyisobutyryl-CoA + H2O <=> CoA + (S)-3-Hydroxyisobutyrate (R05064, EC 3.1.2.4). Catalysed by 3-hydroxyisobutyryl-CoA hydrolase: AGABI2DRAFT_133832.
(S)-3-Hydroxyisobutyrate <=> (S)-Methylmalonate semialdehyde. (S)-3-Hydroxyisobutyrate + NAD+ <=> (S)-Methylmalonate semialdehyde + NADH + H+ (R05066, EC 1.1.1.31). Catalysed by 3-hydroxyisobutyrate dehydrogenase: AGABI2DRAFT_190642 (AGABI2DRAFT190642); 3-hydroxyisobutyrate/3-hydroxypropionate dehydrogenase: AGABI2DRAFT_196100.
(S)-Methylmalonate semialdehyde <=> Propanoyl-CoA. (S)-Methylmalonate semialdehyde + CoA + NAD+ <=> Propanoyl-CoA + CO2 + NADH + H+ (R00935, EC 1.2.1.27). Catalysed by malonate-semialdehyde dehydrogenase (acetylating) / methylmalonate-semialdehyde dehydrogenase: AGABI2DRAFT_189895.
(S)-Methylmalonate semialdehyde <=> Methylmalonate. (S)-Methylmalonate semialdehyde + NAD+ + H2O <=> Methylmalonate + NADH + H+ (R03869, EC 1.2.1.3). Catalysed by aldehyde dehydrogenase (NAD+): AGABI2DRAFT_123293, AGABI2DRAFT_135276, AGABI2DRAFT_148348, AGABI2DRAFT_181641, AGABI2DRAFT_188299, AGABI2DRAFT_195248, AGABI2DRAFT_196116, AGABI2DRAFT_196129, AGABI2DRAFT_196132, AGABI2DRAFT_212840, AGABI2DRAFT_71215, AGABI2DRAFT_73468, AGABI2DRAFT_73831, AGABI2DRAFT_79306; aldehyde dehydrogenase family 7 member A1: AGABI2DRAFT_194900.
2-Methylpropanoyl-CoA <=> [Dihydrolipoyllysine-residue (2-methylpropanoyl)transferase] S-(2-methylpropanoyl)dihydrolipoyllysine. 2-Methylpropanoyl-CoA + Enzyme N6-(dihydrolipoyl)lysine <=> CoA + [Dihydrolipoyllysine-residue (2-methylpropanoyl)transferase] S-(2-methylpropanoyl)dihydrolipoyllysine (R02662, EC 2.3.1.168). Catalysed by 2-oxoisovalerate dehydrogenase E2 component (dihydrolipoyl transacylase): AGABI2DRAFT_196179.
Phosphatidylcholine <=> Phosphatidate. Phosphatidylcholine + H2O <=> Phosphatidate + Choline (R01310, EC 3.1.4.4). Catalysed by phospholipase D1/2: AGABI2DRAFT_186563 (AGABI2DRAFT186563), AGABI2DRAFT_188389 (AGABI2DRAFT188389).
Phenylpyruvate <=> 2-Hydroxy-3-phenylpropenoate (R01378, EC 5.3.2.1). Catalysed by phenylpyruvate tautomerase: AGABI2DRAFT_200279 (AGABI2DRAFT200279), AGABI2DRAFT_217233 (AGABI2DRAFT217233).
2-Phenylacetamide <=> Phenylacetic acid. 2-Phenylacetamide + H2O <=> Phenylacetic acid + Ammonia (R02540, EC 3.5.1.4). Catalysed by amidase: AGABI2DRAFT_151641 (AGABI2DRAFT151641), AGABI2DRAFT_193366 (AGABI2DRAFT193366), AGABI2DRAFT_209382 (AGABI2DRAFT209382).
3-Fumarylpyruvate <=> Fumarate + Pyruvate. 3-Fumarylpyruvate + H2O <=> Fumarate + Pyruvate (R01085, EC 3.7.1.5). Catalysed by acylpyruvate hydrolase: AGABI2DRAFT_190205 (AGABI2DRAFT190205).
L-Phenylalanine <=> Phenethylamine. L-Phenylalanine <=> Phenethylamine + CO2 (R00699, EC 4.1.1.28). Catalysed by aromatic-L-amino-acid/L-tryptophan decarboxylase: AGABI2DRAFT_185212.
L-Tyrosine + 3,4-Dihydroxy-L-phenylalanine <=> Dopaquinone. 3,4-Dihydroxy-L-phenylalanine + L-Tyrosine + Oxygen <=> Dopaquinone + 3,4-Dihydroxy-L-phenylalanine + H2O (R02078, EC 1.14.18.1). Catalysed by tyrosinase: AGABI2DRAFT_135027, AGABI2DRAFT_191507, AGABI2DRAFT_191532, AGABI2DRAFT_194055, AGABI2DRAFT_239416.
3-(4-Hydroxyphenyl)pyruvate <=> 2-Hydroxy-3-(4-hydroxyphenyl)propenoate (R03342, EC 5.3.2.1). Catalysed by phenylpyruvate tautomerase: AGABI2DRAFT_200279, AGABI2DRAFT_217233.
Mandelonitrile <=> Prunasin. Prunasin + H2O <=> Mandelonitrile + D-Glucose (R02558, EC 3.2.1.21). Catalysed by beta-glucosidase: AGABI2DRAFT_194744 (AGABI2DRAFT194744); beta-glucosidase: AGABI2DRAFT_177002 (AGABI2DRAFT177002), AGABI2DRAFT_195052 (AGABI2DRAFT195052), AGABI2DRAFT_199975 (AGABI2DRAFT199975), AGABI2DRAFT_213076 (AGABI2DRAFT213076), AGABI2DRAFT_217305 (AGABI2DRAFT217305).
Prunasin <=> Amygdalin. Prunasin + D-Glucose <=> Amygdalin + H2O (R02985, EC 3.2.1.21). Catalysed by beta-glucosidase: AGABI2DRAFT_194744; beta-glucosidase: AGABI2DRAFT_177002, AGABI2DRAFT_195052, AGABI2DRAFT_199975, AGABI2DRAFT_213076, AGABI2DRAFT_217305.
Caffeate <=> Caffeoyl-CoA. ATP + Caffeate + CoA <=> AMP + Diphosphate + Caffeoyl-CoA (R01943, EC 6.2.1.12). Catalysed by 4-coumarate--CoA ligase: AGABI2DRAFT_212169, AGABI2DRAFT_239433, AGABI2DRAFT_239435, AGABI2DRAFT_72962.
Quercetin <=> Isoquercitrin. Isoquercitrin + H2O <=> Quercetin + beta-D-Glucose (R13065, EC 3.2.1.21). Catalysed by beta-glucosidase: AGABI2DRAFT_177002, AGABI2DRAFT_195052, AGABI2DRAFT_199975, AGABI2DRAFT_213076, AGABI2DRAFT_217305.
Ferulate <=> Feruloyl-CoA. ATP + Ferulate + CoA <=> AMP + Diphosphate + Feruloyl-CoA (R02194, EC 6.2.1.12). Catalysed by 4-coumarate--CoA ligase: AGABI2DRAFT_212169, AGABI2DRAFT_239433, AGABI2DRAFT_239435, AGABI2DRAFT_72962.
Sinapate <=> Sinapoyl-CoA. ATP + Sinapate + CoA <=> AMP + Diphosphate + Sinapoyl-CoA (R02221, EC 6.2.1.12). Catalysed by 4-coumarate--CoA ligase: AGABI2DRAFT_212169, AGABI2DRAFT_239433, AGABI2DRAFT_239435, AGABI2DRAFT_72962.
5-Hydroxyferulic acid <=> 5-Hydroxyferuloyl-CoA. 5-Hydroxyferulic acid + CoA + ATP <=> 5-Hydroxyferuloyl-CoA + AMP + Diphosphate (R06583, EC 6.2.1.12). Catalysed by 4-coumarate--CoA ligase: AGABI2DRAFT_212169, AGABI2DRAFT_239433, AGABI2DRAFT_239435, AGABI2DRAFT_72962.
D-Ribulose 5-phosphate <=> D-Ribulose. ATP + D-Ribulose <=> ADP + D-Ribulose 5-phosphate (R01526, EC 2.7.1.47). Catalysed by D-ribulokinase: AGABI2DRAFT_202125 (AGABI2DRAFT202125).
GMP <=> GDP. GDP + H2O <=> GMP + Orthophosphate (R00328, EC 3.6.1.5). Catalysed by Golgi apyrase: AGABI2DRAFT_182942.
GDP <=> GTP. GTP + H2O <=> GDP + Orthophosphate (R00335, EC 3.6.1.5). Catalysed by Golgi apyrase: AGABI2DRAFT_182942.
Guanosine 3'-diphosphate 5'-triphosphate <=> Guanosine 3',5'-bis(diphosphate). Guanosine 3'-diphosphate 5'-triphosphate + H2O <=> Guanosine 3',5'-bis(diphosphate) + Orthophosphate (R03409, EC 3.6.1.11). Catalysed by exopolyphosphatase: AGABI2DRAFT_180435 (AGABI2DRAFT180435).
GDP <=> GTP. GTP + Pyruvate <=> GDP + Phosphoenolpyruvate (R00430, EC 2.7.1.40). Catalysed by pyruvate kinase: AGABI2DRAFT_189950.
GTP <=> 3',5'-Cyclic GMP. GTP <=> 3',5'-Cyclic GMP + Diphosphate (R00434, EC 4.6.1.1). Catalysed by adenylate cyclase: AGABI2DRAFT_123082 (AGABI2DRAFT123082).
Xanthosine 5'-phosphate <=> Xanthosine. Xanthosine 5'-phosphate + H2O <=> Xanthosine + Orthophosphate (R02719, EC 3.1.3.5). Catalysed by 5'-nucleotidase: AGABI2DRAFT_216759; 5'/3'-nucleotidase: AGABI2DRAFT_193599, AGABI2DRAFT_227511.
Xanthosine <=> Xanthine. Xanthosine + Orthophosphate <=> Xanthine + alpha-D-Ribose 1-phosphate (R02297, EC 2.4.2.1). Catalysed by purine-nucleoside phosphorylase: AGABI2DRAFT_187748.
dGTP <=> dGMP. dGTP + H2O <=> dGMP + Diphosphate (R01855, EC 3.6.1.-). Catalysed by XTP/dITP diphosphohydrolase: AGABI2DRAFT_194330 (AGABI2DRAFT194330).
Deoxyguanosine <=> dGMP. dGMP + H2O <=> Deoxyguanosine + Orthophosphate (R01968, EC 3.1.3.5, 3.1.3.89). Catalysed by 5'-nucleotidase: AGABI2DRAFT_216759; 5'/3'-nucleotidase: AGABI2DRAFT_193599, AGABI2DRAFT_227511; 5'-deoxynucleotidase: AGABI2DRAFT_206438 (AGABI2DRAFT206438).
Deoxyguanosine <=> Guanine. Deoxyguanosine + Orthophosphate <=> Guanine + 2-Deoxy-D-ribose 1-phosphate (R01969, EC 2.4.2.1). Catalysed by purine-nucleoside phosphorylase: AGABI2DRAFT_187748.
5,10-Methylenetetrahydrofolate <=> 5-Methyltetrahydrofolate. 5-Methyltetrahydrofolate + NADP+ <=> 5,10-Methylenetetrahydrofolate + NADPH + H+ (R01224, EC 1.5.1.53). Catalysed by methylenetetrahydrofolate reductase (NADPH): AGABI2DRAFT_193205 (AGABI2DRAFT193205), AGABI2DRAFT_216007 (AGABI2DRAFT216007).
Folinic acid <=> 5,10-Methenyltetrahydrofolate. ATP + Folinic acid + H+ <=> ADP + Orthophosphate + 5,10-Methenyltetrahydrofolate (R02301, EC 6.3.3.2). Catalysed by 5-formyltetrahydrofolate cyclo-ligase: AGABI2DRAFT_73919 (AGABI2DRAFT73919).
Tetrahydrofolate <=> 10-Formyltetrahydrofolate. L-Methionyl-tRNA + 10-Formyltetrahydrofolate <=> Tetrahydrofolate + N-Formylmethionyl-tRNA (R03940, EC 2.1.2.9). Catalysed by methionyl-tRNA formyltransferase: AGABI2DRAFT_74006 (AGABI2DRAFT74006).
Tetrahydrofolate <=> 5,10-Methenyltetrahydrofolate. 5'-Phosphoribosylglycinamide + 5,10-Methenyltetrahydrofolate + H2O <=> 5'-Phosphoribosyl-N-formylglycinamide + Tetrahydrofolate (R04326, EC 2.1.2.2). Catalysed by phosphoribosylglycinamide formyltransferase: AGABI2DRAFT_114583.
Thiosulfate <=> Sulfite. Thiosulfate + Cyanide ion <=> Sulfite + Thiocyanate (R01931, EC 2.8.1.1). Catalysed by thiosulfate/3-mercaptopyruvate sulfurtransferase: AGABI2DRAFT_190040.
Sulfate <=> Adenylyl sulfate. ADP + Sulfate <=> Orthophosphate + Adenylyl sulfate (R00530, EC 2.7.7.5). Catalysed by sulfate adenylyltransferase (ADP) / ATP adenylyltransferase: AGABI2DRAFT_220942 (AGABI2DRAFT220942); sulfate adenylyltransferase (ADP) / adenylylsulfatase: AGABI2DRAFT_200854 (AGABI2DRAFT200854).
Adenylyl sulfate <=> P1,P4-Bis(5'-adenosyl)tetraphosphate. Adenylyl sulfate + ATP <=> Sulfate + P1,P4-Bis(5'-adenosyl)tetraphosphate (R01618, EC 2.7.7.53). Catalysed by sulfate adenylyltransferase (ADP) / ATP adenylyltransferase: AGABI2DRAFT_220942.
ADP <=> AMP. ADP + H2O <=> AMP + Orthophosphate (R00122, EC 3.6.1.5). Catalysed by Golgi apyrase: AGABI2DRAFT_182942.
AMP <=> Adenosine. ATP + Adenosine <=> ADP + AMP (R00185, EC 2.7.1.20). Catalysed by adenosine kinase: AGABI2DRAFT_189242 (AGABI2DRAFT189242).
Adenosine <=> Adenine. Adenosine + Orthophosphate <=> Adenine + alpha-D-Ribose 1-phosphate (R01561, EC 2.4.2.1). Catalysed by purine-nucleoside phosphorylase: AGABI2DRAFT_187748.
P1,P4-Bis(5'-adenosyl)tetraphosphate <=> ADP. ADP + ATP <=> Orthophosphate + P1,P4-Bis(5'-adenosyl)tetraphosphate (R00126, EC 2.7.7.53). Catalysed by sulfate adenylyltransferase (ADP) / ATP adenylyltransferase: AGABI2DRAFT_220942.
ATP <=> 3',5'-Cyclic AMP. ATP <=> 3',5'-Cyclic AMP + Diphosphate (R00089, EC 4.6.1.1). Catalysed by adenylate cyclase: AGABI2DRAFT_123082.
dATP <=> dADP. dATP + Pyruvate <=> dADP + Phosphoenolpyruvate (R01138, EC 2.7.1.40). Catalysed by pyruvate kinase: AGABI2DRAFT_189950.
dADP <=> dAMP. ATP + dAMP <=> ADP + dADP (R01547, EC 2.7.4.3). Catalysed by adenylate kinase: AGABI2DRAFT_190865; adenylate kinase: AGABI2DRAFT_189728.
dAMP <=> Deoxyadenosine. dAMP + H2O <=> Deoxyadenosine + Orthophosphate (R02088, EC 3.1.3.5, 3.1.3.89). Catalysed by 5'-nucleotidase: AGABI2DRAFT_216759; 5'/3'-nucleotidase: AGABI2DRAFT_193599, AGABI2DRAFT_227511; 5'-deoxynucleotidase: AGABI2DRAFT_206438.
Deoxyadenosine <=> Deoxyinosine. Deoxyadenosine + H2O <=> Deoxyinosine + Ammonia (R02556, EC 3.5.4.4). Catalysed by adenosine deaminase CECR1: AGABI2DRAFT_114933, AGABI2DRAFT_176461, AGABI2DRAFT_198980.
Deoxyadenosine <=> Adenine. Deoxyadenosine + Orthophosphate <=> Adenine + 2-Deoxy-D-ribose 1-phosphate (R02557, EC 2.4.2.1). Catalysed by purine-nucleoside phosphorylase: AGABI2DRAFT_187748.
Sulfate <=> Adenylyl sulfate. Adenylyl sulfate + H2O <=> AMP + Sulfate (R00531, EC 3.6.2.1). Catalysed by sulfate adenylyltransferase (ADP) / adenylylsulfatase: AGABI2DRAFT_200854.
Sulfite <=> Sulfate. Sulfite + Oxygen + H2O <=> Sulfate + Hydrogen peroxide (R00533, EC 1.8.3.1). Catalysed by sulfite oxidase: AGABI2DRAFT_134661 (AGABI2DRAFT134661).
Hydrogen sulfide <=> S-Sulfanylglutathione. Hydrogen sulfide + Glutathione + Quinone <=> S-Sulfanylglutathione + Hydroquinone (R11929, EC 1.8.5.8). Catalysed by eukaryotic sulfide quinone oxidoreductase: AGABI2DRAFT_190518 (AGABI2DRAFT190518).
Hypoxanthine <=> Deoxyinosine. Deoxyinosine + Orthophosphate <=> Hypoxanthine + 2-Deoxy-D-ribose 1-phosphate (R02748, EC 2.4.2.1). Catalysed by purine-nucleoside phosphorylase: AGABI2DRAFT_187748.
Dimethylallyl diphosphate <=> tRNA containing 6-isopentenyladenosine. Dimethylallyl diphosphate + tRNA adenine <=> Diphosphate + tRNA containing 6-isopentenyladenosine (R01122, EC 2.5.1.75). Catalysed by tRNA dimethylallyltransferase: AGABI2DRAFT_183412 (AGABI2DRAFT183412).
3-Methyl-2-oxobutanoic acid <=> [Dihydrolipoyllysine-residue (2-methylpropanoyl)transferase] S-(2-methylpropanoyl)dihydrolipoyllysine. 3-Methyl-2-oxobutanoic acid + Enzyme N6-(lipoyl)lysine <=> [Dihydrolipoyllysine-residue (2-methylpropanoyl)transferase] S-(2-methylpropanoyl)dihydrolipoyllysine + CO2 (R01701, EC 1.2.4.4). Catalysed by 2-oxoisovalerate dehydrogenase E1 component subunit alpha: AGABI2DRAFT_206891; 2-oxoisovalerate dehydrogenase E1 component subunit beta: AGABI2DRAFT_63983.
2-Oxobutanoate <=> 2-(alpha-Hydroxypropyl)thiamine diphosphate. 2-Oxobutanoate + Thiamin diphosphate <=> 2-(alpha-Hydroxypropyl)thiamine diphosphate + CO2 (R10996, EC 1.2.4.4). Catalysed by 2-oxoisovalerate dehydrogenase E1 component subunit alpha: AGABI2DRAFT_206891; 2-oxoisovalerate dehydrogenase E1 component subunit beta: AGABI2DRAFT_63983.
2-(alpha-Hydroxypropyl)thiamine diphosphate <=> Enzyme N6-(S-propyldihydrolipoyl)lysine. 2-(alpha-Hydroxypropyl)thiamine diphosphate + Enzyme N6-(lipoyl)lysine <=> Enzyme N6-(S-propyldihydrolipoyl)lysine + Thiamin diphosphate (R10997, EC 1.2.4.4). Catalysed by 2-oxoisovalerate dehydrogenase E1 component subunit alpha: AGABI2DRAFT_206891; 2-oxoisovalerate dehydrogenase E1 component subunit beta: AGABI2DRAFT_63983.
(S)-3-Methyl-2-oxopentanoic acid <=> [Dihydrolipoyllysine-residue (2-methylpropanoyl)transferase] S-(2-methylbutanoyl)dihydrolipoyllysine. (S)-3-Methyl-2-oxopentanoic acid + Enzyme N6-(lipoyl)lysine <=> [Dihydrolipoyllysine-residue (2-methylpropanoyl)transferase] S-(2-methylbutanoyl)dihydrolipoyllysine + CO2 (R04225, EC 1.2.4.4). Catalysed by 2-oxoisovalerate dehydrogenase E1 component subunit alpha: AGABI2DRAFT_206891; 2-oxoisovalerate dehydrogenase E1 component subunit beta: AGABI2DRAFT_63983.
(S)-2-Methylbutanoyl-CoA <=> [Dihydrolipoyllysine-residue (2-methylpropanoyl)transferase] S-(2-methylbutanoyl)dihydrolipoyllysine. (S)-2-Methylbutanoyl-CoA + Enzyme N6-(dihydrolipoyl)lysine <=> CoA + [Dihydrolipoyllysine-residue (2-methylpropanoyl)transferase] S-(2-methylbutanoyl)dihydrolipoyllysine (R03174, EC 2.3.1.168). Catalysed by 2-oxoisovalerate dehydrogenase E2 component (dihydrolipoyl transacylase): AGABI2DRAFT_196179.
D-Fructose <=> D-Fructose 6-phosphate. ATP + D-Fructose <=> ADP + D-Fructose 6-phosphate (R00760, EC 2.7.1.1). Catalysed by hexokinase: AGABI2DRAFT_184646, AGABI2DRAFT_194802.
D-Fructose 1-phosphate <=> Glycerone phosphate. D-Fructose 1-phosphate <=> Glycerone phosphate + D-Glyceraldehyde (R02568, EC 4.1.2.13). Catalysed by fructose-bisphosphate aldolase, class II: AGABI2DRAFT_192128, AGABI2DRAFT_211680.
alpha-D-Glucose <=> beta-D-Glucose (R01602, EC 5.1.3.3). Catalysed by aldose 1-epimerase: AGABI2DRAFT_191563, AGABI2DRAFT_194630.
beta-D-Glucose <=> beta-D-Glucose 6-phosphate. ATP + beta-D-Glucose <=> ADP + beta-D-Glucose 6-phosphate (R01600, EC 2.7.1.1). Catalysed by hexokinase: AGABI2DRAFT_184646, AGABI2DRAFT_194802.
alpha-D-Glucose <=> Dextrin. Dextrin + H2O <=> D-Glucose + Dextrin (R01791, EC 3.2.1.3). Catalysed by glucoamylase: AGABI2DRAFT_192455 (AGABI2DRAFT192455).
CMP <=> Cytidine. CMP + H2O <=> Cytidine + Orthophosphate (R00511, EC 3.1.3.5). Catalysed by 5'-nucleotidase: AGABI2DRAFT_216759; 5'/3'-nucleotidase: AGABI2DRAFT_193599, AGABI2DRAFT_227511.
Cytidine <=> Uridine. Cytidine + H2O <=> Uridine + Ammonia (R01878, EC 3.5.4.5). Catalysed by cytidine deaminase: AGABI2DRAFT_205453 (AGABI2DRAFT205453).
Uridine <=> Uracil. Uridine + H2O <=> Uracil + D-Ribose (R01080, EC 3.2.2.3). Catalysed by uridine nucleosidase: AGABI2DRAFT_228399 (AGABI2DRAFT228399).
Uracil <=> Pseudouridine 5'-phosphate. Uracil + D-Ribose 5-phosphate <=> Pseudouridine 5'-phosphate + H2O (R01055, EC 4.2.1.70). Catalysed by pseudouridylate synthase / pseudouridine kinase: AGABI2DRAFT_189568 (AGABI2DRAFT189568).
CMP <=> Cytidine. ATP + Cytidine <=> ADP + CMP (R00513, EC 2.7.1.48). Catalysed by uridine kinase: AGABI2DRAFT_201684 (AGABI2DRAFT201684).
CMP <=> Cytidine. UTP + Cytidine <=> UDP + CMP (R00516). Catalysed by uridine kinase: AGABI2DRAFT_201684.
CMP <=> Cytidine. GTP + Cytidine <=> GDP + CMP (R00517, EC 2.7.1.48). Catalysed by uridine kinase: AGABI2DRAFT_201684.
CMP <=> Cytidine. dATP + Cytidine <=> dADP + CMP (R01548). Catalysed by uridine kinase: AGABI2DRAFT_201684.
CMP <=> Cytidine. dGTP + Cytidine <=> dGDP + CMP (R02091). Catalysed by uridine kinase: AGABI2DRAFT_201684.
CMP <=> Cytidine. dCTP + Cytidine <=> dCDP + CMP (R02371). Catalysed by uridine kinase: AGABI2DRAFT_201684.
CMP <=> Cytidine. dUTP + Cytidine <=> dUDP + CMP (R02372). Catalysed by uridine kinase: AGABI2DRAFT_201684.
CTP <=> CDP. CTP + H2O <=> CDP + Orthophosphate (R00569, EC 3.6.1.5). Catalysed by Golgi apyrase: AGABI2DRAFT_182942.
CDP <=> CMP. ATP + CMP <=> ADP + CDP (R00512, EC 2.7.4.14). Catalysed by UMP-CMP kinase: AGABI2DRAFT_148855.
CDP <=> CMP. CDP + H2O <=> CMP + Orthophosphate (R00514, EC 3.6.1.5). Catalysed by Golgi apyrase: AGABI2DRAFT_182942.
UTP <=> UDP. UTP + H2O <=> UDP + Orthophosphate (R00159, EC 3.6.1.5). Catalysed by Golgi apyrase: AGABI2DRAFT_182942.
dUDP <=> dUMP. ATP + dUMP <=> ADP + dUDP (R02098, EC 2.7.4.9). Catalysed by dTMP kinase: AGABI2DRAFT_219178.
dUMP <=> dCMP. dCMP + H2O <=> dUMP + Ammonia (R01663, EC 3.5.4.12). Catalysed by dCMP deaminase: AGABI2DRAFT_113851 (AGABI2DRAFT113851).
D-Proline <=> 1-Pyrroline-2-carboxylate. D-Proline + Oxygen <=> 1-Pyrroline-2-carboxylate + Hydrogen peroxide (R02894, EC 1.4.3.3). Catalysed by D-amino-acid oxidase: AGABI2DRAFT_208623, AGABI2DRAFT_208642.
Cadaverine <=> 5-Aminopentanal. Cadaverine + H2O + Oxygen <=> 5-Aminopentanal + Ammonia + Hydrogen peroxide (R06740, EC 1.4.3.21). Catalysed by primary-amine oxidase: AGABI2DRAFT_196562 (AGABI2DRAFT196562), AGABI2DRAFT_213491 (AGABI2DRAFT213491).
(S)-2,3,4,5-Tetrahydropyridine-2-carboxylate <=> L-Pipecolate. L-Pipecolate + Oxygen <=> (S)-2,3,4,5-Tetrahydropyridine-2-carboxylate + Hydrogen peroxide (R02204, EC 1.5.3.7). Catalysed by sarcosine oxidase / L-pipecolate oxidase: AGABI2DRAFT_70165.
D-Serine <=> Pyruvate. D-Serine <=> Pyruvate + Ammonia (R00221, EC 4.3.1.18). Catalysed by D-serine ammonia-lyase: AGABI2DRAFT_197270 (AGABI2DRAFT197270).
L-Serine <=> Dehydroalanine. L-Serine <=> Dehydroalanine + H2O (R00590, EC 4.3.1.17). Catalysed by L-serine/L-threonine ammonia-lyase: AGABI2DRAFT_200095.
L-Serine <=> L-Cysteine. L-Serine + Hydrogen sulfide <=> L-Cysteine + H2O (R00891, EC 4.2.1.22). Catalysed by cystathionine beta-synthase: AGABI2DRAFT_205908.
L-Serine <=> 5,10-Methylenetetrahydromethanopterin. L-Serine + 5,6,7,8-Tetrahydromethanopterin <=> 5,10-Methylenetetrahydromethanopterin + Glycine + H2O (R09099, EC 2.1.2.1). Catalysed by glycine hydroxymethyltransferase: AGABI2DRAFT_116408, AGABI2DRAFT_138134.
UDP-N-acetyl-alpha-D-glucosamine <=> Chitin. UDP-N-acetyl-alpha-D-glucosamine + Chitin <=> UDP + Chitin (R02335, EC 2.4.1.16). Catalysed by chitin synthase: AGABI2DRAFT_187535 (AGABI2DRAFT187535), AGABI2DRAFT_191834 (AGABI2DRAFT191834), AGABI2DRAFT_203819 (AGABI2DRAFT203819), AGABI2DRAFT_212165 (AGABI2DRAFT212165), AGABI2DRAFT_213484 (AGABI2DRAFT213484), AGABI2DRAFT_221343 (AGABI2DRAFT221343), AGABI2DRAFT_230160 (AGABI2DRAFT230160), AGABI2DRAFT_60607 (AGABI2DRAFT60607).
Chitin <=> N-Acetyl-D-glucosamine. Chitin + H2O <=> N-Acetyl-D-glucosamine + Chitin (R01206, EC 3.2.1.14). Catalysed by chitinase: AGABI2DRAFT_176198 (AGABI2DRAFT176198), AGABI2DRAFT_188164 (AGABI2DRAFT188164), AGABI2DRAFT_192626 (AGABI2DRAFT192626), AGABI2DRAFT_201136 (AGABI2DRAFT201136), AGABI2DRAFT_203883 (AGABI2DRAFT203883), AGABI2DRAFT_208788 (AGABI2DRAFT208788), AGABI2DRAFT_208965 (AGABI2DRAFT208965), AGABI2DRAFT_211936 (AGABI2DRAFT211936), AGABI2DRAFT_215236 (AGABI2DRAFT215236), AGABI2DRAFT_227191 (AGABI2DRAFT227191), AGABI2DRAFT_227531 (AGABI2DRAFT227531).
Chitin <=> Chitosan. Chitin + n H2O <=> Chitosan + n Acetate (R02333, EC 3.5.1.41). Catalysed by chitin deacetylase: AGABI2DRAFT_193192 (AGABI2DRAFT193192), AGABI2DRAFT_219773 (AGABI2DRAFT219773), AGABI2DRAFT_228408 (AGABI2DRAFT228408).
Chitin <=> Chitobiose. Chitin + H2O <=> Chitobiose + Chitin (R02334, EC 3.2.1.14). Catalysed by chitinase: AGABI2DRAFT_176198, AGABI2DRAFT_188164, AGABI2DRAFT_192626, AGABI2DRAFT_201136, AGABI2DRAFT_203883, AGABI2DRAFT_208788, AGABI2DRAFT_208965, AGABI2DRAFT_211936, AGABI2DRAFT_215236, AGABI2DRAFT_227191, AGABI2DRAFT_227531.
Chitobiose <=> N-Acetyl-D-glucosamine. Chitobiose + H2O <=> 2 N-Acetyl-D-glucosamine (R00022, EC 3.2.1.52). Catalysed by hexosaminidase: AGABI2DRAFT_152421, AGABI2DRAFT_186352, AGABI2DRAFT_188060, AGABI2DRAFT_193587.
Uroporphyrinogen I <=> Coproporphyrinogen I. Uroporphyrinogen I <=> Coproporphyrinogen I + 4 CO2 (R04972, EC 4.1.1.37). Catalysed by uroporphyrinogen decarboxylase: AGABI2DRAFT_67655.
Heme <=> Cytochrome c. Cytochrome c <=> Apocytochrome c + Heme (R02480, EC 4.4.1.17). Catalysed by cytochrome c heme-lyase: AGABI2DRAFT_193225 (AGABI2DRAFT193225), AGABI2DRAFT_216724 (AGABI2DRAFT216724).
Heme <=> Heme O. Heme + H2O + trans,trans-Farnesyl diphosphate <=> Heme O + Diphosphate (R07411, EC 2.5.1.141). Catalysed by heme o synthase: AGABI2DRAFT_134667 (AGABI2DRAFT134667).
Heme O <=> Heme A. Heme O + H2O + 2 Acceptor <=> Heme A + 2 Reduced acceptor (R07412, EC 1.17.99.9). Catalysed by heme a synthase: AGABI2DRAFT_149938 (AGABI2DRAFT149938).
Heme <=> Biliverdin. Heme + 6 Reduced ferredoxin + 3 Oxygen + 6 H+ <=> Biliverdin + Fe2+ + CO + 6 Oxidized ferredoxin + 3 H2O (R11579, EC 1.14.15.20). Catalysed by heme oxygenase (biliverdin-producing, ferredoxin): AGABI2DRAFT_73107 (AGABI2DRAFT73107).
Hydroxyproline <=> L-1-Pyrroline-3-hydroxy-5-carboxylate. Hydroxyproline + NAD+ <=> L-1-Pyrroline-3-hydroxy-5-carboxylate + NADH + H+ (R03291, EC 1.5.1.2). Catalysed by pyrroline-5-carboxylate reductase: AGABI2DRAFT_63236.
Hydroxyproline <=> L-1-Pyrroline-3-hydroxy-5-carboxylate. Hydroxyproline + NADP+ <=> L-1-Pyrroline-3-hydroxy-5-carboxylate + NADPH + H+ (R03293, EC 1.5.1.2). Catalysed by pyrroline-5-carboxylate reductase: AGABI2DRAFT_63236.
alpha-D-Ribose 1-phosphate <=> D-Ribose 5-phosphate (R01057, EC 5.4.2.2). Catalysed by phosphoglucomutase: AGABI2DRAFT_222809.
UMP <=> Uridine. UMP + H2O <=> Uridine + Orthophosphate (R00963, EC 3.1.3.5). Catalysed by 5'-nucleotidase: AGABI2DRAFT_216759; 5'/3'-nucleotidase: AGABI2DRAFT_193599, AGABI2DRAFT_227511.
UMP <=> Uracil. UMP + Diphosphate <=> Uracil + 5-Phospho-alpha-D-ribose 1-diphosphate (R00966, EC 2.4.2.9). Catalysed by uracil phosphoribosyltransferase: AGABI2DRAFT_191972 (AGABI2DRAFT191972), AGABI2DRAFT_192132 (AGABI2DRAFT192132).
UMP <=> Uridine. UTP + Uridine <=> UDP + UMP (R00967). Catalysed by uridine kinase: AGABI2DRAFT_201684.
UMP <=> Uridine. GTP + Uridine <=> GDP + UMP (R00968, EC 2.7.1.48). Catalysed by uridine kinase: AGABI2DRAFT_201684.
UMP <=> Uridine. ITP + Uridine <=> IDP + UMP (R00970). Catalysed by uridine kinase: AGABI2DRAFT_201684.
UMP <=> Uridine. dGTP + Uridine <=> dGDP + UMP (R01880). Catalysed by uridine kinase: AGABI2DRAFT_201684.
UMP <=> Uridine. dTTP + Uridine <=> dTDP + UMP (R02097). Catalysed by uridine kinase: AGABI2DRAFT_201684.
UMP <=> Uridine. dCTP + Uridine <=> dCDP + UMP (R02327). Catalysed by uridine kinase: AGABI2DRAFT_201684.
UMP <=> Uridine. dUTP + Uridine <=> dUDP + UMP (R02332). Catalysed by uridine kinase: AGABI2DRAFT_201684.
Riboflavin <=> FMN. FMN + H2O <=> Riboflavin + Orthophosphate (R00548, EC 3.1.3.2). Catalysed by lysosomal acid phosphatase: AGABI2DRAFT_192925 (AGABI2DRAFT192925).
Thiamin diphosphate <=> Thiamin triphosphate. Thiamin diphosphate + ADP <=> Thiamin triphosphate + AMP (R11319, EC 2.7.4.3). Catalysed by adenylate kinase: AGABI2DRAFT_190865.
1-Phosphatidyl-D-myo-inositol <=> Inositol 1-phosphate. 1-Phosphatidyl-D-myo-inositol + H2O <=> Inositol 1-phosphate + 1,2-Diacyl-sn-glycerol (R03332, EC 3.1.4.11, 4.6.1.13). Catalysed by 1-phosphatidylinositol phosphodiesterase: AGABI2DRAFT_200290 (AGABI2DRAFT200290), AGABI2DRAFT_210674 (AGABI2DRAFT210674); phosphatidylinositol phospholipase C, delta: AGABI2DRAFT_120986, AGABI2DRAFT_122377, AGABI2DRAFT_212030.
Inositol 1-phosphate <=> myo-Inositol. Inositol 1-phosphate + H2O <=> myo-Inositol + Orthophosphate (R01185, EC 3.1.3.25). Catalysed by myo-inositol-1(or 4)-monophosphatase: AGABI2DRAFT_196541.
myo-Inositol + CDP-diacylglycerol <=> 1-Phosphatidyl-D-myo-inositol. CDP-diacylglycerol + myo-Inositol <=> CMP + 1-Phosphatidyl-D-myo-inositol (R01802, EC 2.7.8.11). Catalysed by CDP-diacylglycerol--inositol 3-phosphatidyltransferase: AGABI2DRAFT_190550 (AGABI2DRAFT190550).
